Pentose phosphate pathway - Bacillus cereus FT9
KEGG pathway bcef00030
Organism: Bacillus cereus FT9 (Prokaryotes > Bacteria > Bacilli > Bacillus)
Derived from the reference map by orthology, which does not show that the pathway is active here.
Class: Metabolism > Carbohydrate metabolism

[Pentose phosphate pathway (Pentose phosphate cycle) (module M00004, complete in this genome)]
Step 1: beta-D-Glucose 6-phosphate => D-Glucono-1,5-lactone 6-phosphate. beta-D-Glucose 6-phosphate + NADP+ <=> D-Glucono-1,5-lactone 6-phosphate + NADPH + H+ (R02736, EC 1.1.1.363, 1.1.1.49). Catalysed by glucose-6-phosphate 1-dehydrogenase: BcrFT9_02601. Alternatively: beta-D-Glucose 6-phosphate + NAD+ <=> D-Glucono-1,5-lactone 6-phosphate + NADH + H+ (R10907, EC 1.1.1.363). Catalysed by glucose-6-phosphate 1-dehydrogenase: BcrFT9_02601.
Step 2: D-Glucono-1,5-lactone 6-phosphate => 6-Phospho-D-gluconate. D-Glucono-1,5-lactone 6-phosphate + H2O <=> 6-Phospho-D-gluconate (R02035, EC 3.1.1.31). Catalysed by 6-phosphogluconolactonase: BcrFT9_02597.
Step 3: 6-Phospho-D-gluconate => D-Ribulose 5-phosphate. 6-Phospho-D-gluconate + NADP+ <=> D-Ribulose 5-phosphate + CO2 + NADPH + H+ (R01528, EC 1.1.1.44). Catalysed by 6-phosphogluconate dehydrogenase: BcrFT9_02599. Alternatively: 6-Phospho-D-gluconate + NAD+ <=> D-Ribulose 5-phosphate + CO2 + NADH + H+ (R10221, EC 1.1.1.343). Catalysed by 6-phosphogluconate dehydrogenase: BcrFT9_02599.
Step 4: D-Ribulose 5-phosphate <=> D-Xylulose 5-phosphate (R01529, EC 5.1.3.1). Catalysed by ribulose-phosphate 3-epimerase: BcrFT9_02985.
Step 5: From the product of step 3: D-Ribulose 5-phosphate <=> D-Ribose 5-phosphate. D-Ribose 5-phosphate <=> D-Ribulose 5-phosphate (R01056, EC 5.3.1.6). Catalysed by ribose 5-phosphate isomerase A: BcrFT9_02197; ribose 5-phosphate isomerase B: BcrFT9_04268.
Step 6: D-Ribose 5-phosphate + D-Xylulose 5-phosphate <=> Sedoheptulose 7-phosphate + D-Glyceraldehyde 3-phosphate. Sedoheptulose 7-phosphate + D-Glyceraldehyde 3-phosphate <=> D-Ribose 5-phosphate + D-Xylulose 5-phosphate (R01641, EC 2.2.1.1). Catalysed by transketolase: BcrFT9_02600, BcrFT9_02830.
Step 7: Sedoheptulose 7-phosphate + D-Glyceraldehyde 3-phosphate <=> D-Erythrose 4-phosphate + D-Fructose 6-phosphate (R08575, EC 2.2.1.2). Catalysed by transaldolase: BcrFT9_02598, BcrFT9_00611.
Step 8: D-Erythrose 4-phosphate + D-Xylulose 5-phosphate <=> D-Fructose 6-phosphate + D-Glyceraldehyde 3-phosphate. D-Fructose 6-phosphate + D-Glyceraldehyde 3-phosphate <=> D-Erythrose 4-phosphate + D-Xylulose 5-phosphate (R01067, EC 2.2.1.1). Catalysed by transketolase: BcrFT9_02600, BcrFT9_02830.
Step 9: D-Fructose 6-phosphate <=> alpha-D-Glucose 6-phosphate. alpha-D-Glucose 6-phosphate <=> D-Fructose 6-phosphate (R13199, EC 5.3.1.9). Catalysed by glucose-6-phosphate isomerase: BcrFT9_03908.
Step 10: alpha-D-Glucose 6-phosphate <=> beta-D-Glucose 6-phosphate (R02739, EC 5.3.1.9). Catalysed by glucose-6-phosphate isomerase: BcrFT9_03908.

[Formaldehyde assimilation, ribulose monophosphate pathway (module M00345, partly present)]
Step 1: D-Ribulose 5-phosphate + Formaldehyde <=> D-arabino-Hex-3-ulose 6-phosphate. Reaction R05338. No gene is listed for this step.
Step 2: D-arabino-Hex-3-ulose 6-phosphate <=> D-Fructose 6-phosphate. Reaction R05339. No gene is listed for this step.
Step 3: D-Fructose 6-phosphate => D-Fructose 1,6-bisphosphate. ATP + D-Fructose 6-phosphate <=> ADP + D-Fructose 1,6-bisphosphate (R00756, EC 2.7.1.11). Catalysed by 6-phosphofructokinase 1: BcrFT9_03645.
Step 4: D-Fructose 1,6-bisphosphate <=> D-Glyceraldehyde 3-phosphate. D-Fructose 1,6-bisphosphate <=> Glycerone phosphate + D-Glyceraldehyde 3-phosphate (R01068, EC 4.1.2.13). Catalysed by fructose-bisphosphate aldolase, class II: BcrFT9_04284.

[Further reactions]
* D-Ribose 5-phosphate <=> 5-Phospho-alpha-D-ribose 1-diphosphate. ATP + D-Ribose 5-phosphate <=> AMP + 5-Phospho-alpha-D-ribose 1-diphosphate (R01049, EC 2.7.6.1). Catalysed by ribose-phosphate pyrophosphokinase: BcrFT9_00053.
* D-Glyceraldehyde 3-phosphate => 3-Phospho-D-glycerate. D-Glyceraldehyde 3-phosphate + NADP+ + H2O <=> 3-Phospho-D-glycerate + NADPH + H+ (R01058, EC 1.2.1.9). Catalysed by glyceraldehyde-3-phosphate dehydrogenase (NADP+): BcrFT9_00778, BcrFT9_03495.
* D-Fructose 1,6-bisphosphate => D-Fructose 6-phosphate. D-Fructose 1,6-bisphosphate + H2O <=> D-Fructose 6-phosphate + Orthophosphate (R00762, EC 3.1.3.11). Catalysed by fructose-1,6-bisphosphatase II: BcrFT9_04282, BcrFT9_03958.
* alpha-D-Glucose 6-phosphate <=> beta-D-Fructose 6-phosphate (R02740, EC 5.3.1.9). Catalysed by glucose-6-phosphate isomerase: BcrFT9_03908.
* D-Gluconic acid => 6-Phospho-D-gluconate. ATP + D-Gluconic acid <=> ADP + 6-Phospho-D-gluconate (R01737, EC 2.7.1.12). Catalysed by gluconokinase: BcrFT9_01806.
* D-Ribose <=> D-Ribose 5-phosphate. ATP + D-Ribose <=> ADP + D-Ribose 5-phosphate (R01051, EC 2.7.1.15). Catalysed by ribokinase: BcrFT9_00606.
* alpha-D-Ribose 1-phosphate <=> D-Ribose 5-phosphate (R01057, EC 5.4.2.2, 5.4.2.7). Catalysed by phosphoglucomutase: BcrFT9_03928; phosphopentomutase: BcrFT9_03196.
* 2-Deoxy-D-ribose 1-phosphate <=> 2-Deoxy-D-ribose 5-phosphate (R02749, EC 5.4.2.7). Catalysed by phosphopentomutase: BcrFT9_03196.
* 2-Deoxy-D-ribose 5-phosphate <=> D-Glyceraldehyde 3-phosphate. 2-Deoxy-D-ribose 5-phosphate <=> D-Glyceraldehyde 3-phosphate + Acetaldehyde (R01066, EC 4.1.2.4). Catalysed by deoxyribose-phosphate aldolase: BcrFT9_01553.
* Deoxyribose <=> 2-Deoxy-D-ribose 5-phosphate. 2-Deoxy-D-ribose 5-phosphate + ADP <=> Deoxyribose + ATP (R02750, EC 2.7.1.15). Catalysed by ribokinase: BcrFT9_00606.

[Modules complete in this genome]
* Pentose phosphate pathway (Pentose phosphate cycle) (M00004)
* PRPP biosynthesis, ribose-5P => PRPP (M00005)
* Pentose phosphate pathway, oxidative phase, glucose-6P => ribulose-5P (M00006)
* Pentose phosphate pathway, non-oxidative phase, fructose-6P => ribose-5P (M00007)
